OptFlux repository model iIT341: Glutamate Metabolism
Organism: Helicobacter pylori 26695
3 reactions and 2 genes.

1. glutaminase (GLUN), EC 3.5.1.2
   L-Glutamine + H2O => L-Glutamate + Ammonium  (cytosol)

2. Glutamate Decarboxylase (GLUDC), EC 4.1.1.15
   L-Glutamate + H+ => 4-Aminobutanoate + CO2  (cytosol)
   Genes: HP0422

3. glutamate dehydrogenase (NADP) (GLUDy), EC 1.4.1.4
   L-Glutamate + H2O + NADP+ <=> 2-Oxoglutarate + H+ + NADPH + Ammonium  (cytosol)
   Genes: HP0380